EMBL GEMs Staphylococcus pettenkoferi FDAARGOS 288: genome-scale metabolic model of Staphylococcus pettenkoferi FDAARGOS 288
Built automatically with CarveMe from the RefSeq genome (Machado et al. 2018, PMID 30192979).

The model has 1055 reactions, 805 metabolites and 629 genes. Metabolites by compartment: cytosol 604, extracellular space 131, periplasm 70.
The model file names no subsystems; reactions are grouped by the subsystem or pathway that their identifiers have in BiGG, VMH, KEGG or MetaCyc, so a group may be only a fragment of its pathway.

Subsystems (reactions, genes):
- Exchange and demand reactions: 135, 0
- Cofactor and Prosthetic Group Biosynthesis: 97, 81
- Cell Envelope Biosynthesis: 86, 29
- Nucleotide Salvage Pathway: 75, 31
- Transport: 74, 99
- Alternate Carbon Metabolism: 55, 45
- Transport, Inner Membrane: 47, 15
- Transport, extracellular: 45, 43
- Glycerophospholipid metabolism: 36, 7
- Transport, Outer Membrane Porin: 21, 1
- Purine and Pyrimidine Biosynthesis: 21, 22
- Glycolysis / Gluconeogenesis: 18, 25
- Inorganic Ion Transport and Metabolism: 18, 6
- Membrane Lipid Metabolism: 17, 15
- Methionine Metabolism: 17, 11
- Tyrosine, Tryptophan, and Phenylalanine Metabolism: 17, 18
- Oxidative Phosphorylation: 15, 24
- Valine, leucine, and isoleucine metabolism: 14, 10
- Arginine and proline metabolism: 14, 15
- Threonine and Lysine Metabolism: 13, 15
- Citric Acid Cycle: 10, 14
- Cysteine Metabolism: 10, 12
- Pyruvate metabolism: 8, 8
- Pentose phosphate pathway: 8, 7
- Glycine and Serine Metabolism: 7, 10
- Transport, Outer Membrane: 6, 0
- Sterol Biosynthesis: 6, 3
- Reactions with no subsystem: 6, 5
- Butanoate metabolism: 5, 6
- Histidine metabolism: 5, 5
- Amino acids and related molecules: 5, 3
- 4 hydroxyphenylacetate catabolism: 4, 1
- Aromatic Compounds Degradation, Toluene Pathway: 4, 2
- Alanine and Aspartate Metabolism: 4, 5
- Methylglyoxal Metabolism: 4, 4
- Fatty Acid Metabolism: 4, 0
- Carbohydrates and related molecules: 4, 1
- Folate Metabolism: 4, 3
- NAD Metabolism: 4, 2
- Nitrogen metabolism: 4, 3
- Galactose metabolism: 3, 4
- Lipids: 3, 2
- Fatty Acid Degradation: 3, 2
- Murein Recycling: 3, 2
- TCA cycle: 3, 5
- Amino Acid Metabolism: 3, 3
- Other Amino Acid Metabolism: 3, 2
- Purine metabolism: 3, 3
- Pyrimidine metabolism: 3, 2
- Fatty acid activation: 3, 1
- Glyoxylate Metabolism: 3, 3
- Glyoxylate and dicarboxylate metabolism: 3, 1
- Fatty acid synthesis: 3, 2
- Murein Biosynthesis: 3, 4
- Anaplerotic Reactions: 3, 3
- Valine, leucine and isoleucine degradation: 3, 3
- Tyrosine metabolism: 2, 1
- Nucleotides and nucleic acids: 2, 2
- Nucleotides: 2, 2
- Coenzymes and prosthetic groups: 2, 1
- Glycerolipid metabolism: 2, 3
- Glycine, serine and threonine metabolism: 2, 3
- Lipid & Cell Wall Metabolism: 2, 1
- Riboflavin metabolism: 2, 2
- Polyprenyl Metabolism: 2, 1
- Phosphate and sulfur: 2, 3
- Putative Transporters: 2, 2
- Glutamate metabolism: 2, 3
- Vitamins and Cofactor Biosynthesis: 2, 0
- Biomass and maintenance functions: 2, 3
- Aromatic Compounds Degradation, B Ketoadipate pathway: 1, 0
- Benzoate degradation: 1, 1
- Carbohydrate Metabolism: 1, 1
- Pyruvate Met: 1, 1
- Stickland Reaction: 1, 1
- beta-Alanine metabolism: 1, 0
- Sulfur metabolism: 1, 1
- Urea cycle/amino group metabolism: 1, 1
- Alternate Carbon and Nitrogen source, Amines and Polyamines Metabolism: 1, 1
- Starch and sucrose metabolism: 1, 1
- Cellulose Metabolism: 1, 0
- Nucleotide Metabolism: 1, 1
- Methane metabolism: 1, 2
- Energy Metabolism: 1, 0
- Membrane bioenergetics: 1, 1
- Respiratory chain: 1, 0
- One carbon pool by folate: 1, 2
- Central Metabolism: 1, 1
- Fatty acid elongation: 1, 2
- ATP-driven transport: 1, 2
- Terpenoid backbone biosynthesis: 1, 0
- Inositol phosphate metabolism: 1, 0
- Wood Ljungadhl Pathway: 1, 0
- Nicotinate and nicotinamide metabolism: 1, 1
- Nitrite metabolism: 1, 1
- Raffinose Metabolism: 1, 2
- Alternate Carbon source: 1, 1
- Fructose and mannose metabolism: 1, 1
- Secondary transporters: 1, 0
- Cofactor and Prosthetic Group Metabolism: 1, 4
- Aminosugar metabolism: 1, 1
- UREA CYCLE: 1, 7

Biomass reaction Biomass reaction: 0.000215957 10-Formyltetrahydrofolate + 0.497466 L-Alanine + 0.000215957 S-Adenosyl-L-methionine + 0.286451 L-Arginine + 0.233442 L-Asparagine + 0.233442 L-Aspartate + 52.4155 ATP + 0.00504062 Calcium + 0.00504062 Chloride + 0.000557809 Coenzyme A + 9.68419e-05 Co2+ + 0.129292 CTP + 0.000686609 Cu2+ + 0.0886878 L-Cysteine + 0.0253397 DATP + 0.0261638 DCTP + 0.0261638 DGTP + 0.0253397 DTTP + 0.000215957 Flavin adenine dinucleotide oxidized + 0.00650293 Fe2+ + 0.00756142 Fe3+ + 0.254849 L-Glutamine + 0.254849 L-Glutamate + 0.59329 Glycine + 0.208303 GTP + 47.0666 H2O + 0.0917461 L-Histidine + 0.281354 L-Isoleucine + 0.189029 Potassium + 0.436303 L-Leucine + 0.332324 L-Lysine + 0.148832 L-Methionine + 0.00840103 Magnesium + 0.000215957 5,10-Methylenetetrahydrofolate + 0.000669178 Mn2+ + 9.68419e-05 Menaquinol 8 + 0.00177318 Nicotinamide adenine dinucleotide + 0.000432883 Nicotinamide adenine dinucleotide phosphate + 0.179414 L-Phenylalanine + 0.214074 L-Proline + 0.000215957 Pyridoxal 5'-phosphate + 0.000215957 Riboflavin + 0.208977 L-Serine + 0.004201 Sulfate + 0.000215957 5,6,7,8-Tetrahydrofolate + 0.000215957 Thiamine diphosphate + 0.245675 L-Threonine + 0.0550478 L-Tryptophan + 0.133541 L-Tyrosine + 0.0968419 Undecaprenyl-diphospho-N-acetylmuramoyl-(N-acetylglucosamine)-L-ala-D-glu-meso-2,6-diaminopimeloyl-D-ala-D-ala + 0.139553 UTP + 0.409798 L-Valine + 0.000330231 Zinc => 52.2462 ADP + 52.2462 H+ + 52.242 Phosphate + 0.749462 Diphosphate